Phenylalanine metabolism in Desulfovibrio aespoeensis (strain ATCC 700646 / DSM 10631 / Aspo-2)
Subsystem of Path2Models BMID000000141226, a genome-scale metabolic model of Desulfovibrio aespoeensis (strain ATCC 700646 / DSM 10631 / Aspo-2). It holds 10 reactions and 16 genes.
The model assigns no subsystems; reactions are grouped by the KEGG pathway of their KEGG reaction, so a group may be only a fragment of its pathway. Arrows are two-way because the pipeline did not curate directions.

reaction | equation | compartment | EC | gene rule | PMID
Phenylacetate:CoA ligase | diphosphate(3-) + AMP + phenylacetyl-CoA(4-) <-> CoA + ATP + phenylacetate | intracellular | 6.2.1.-, 6.2.1.30 | Daes_0937 or Daes_1225 or Daes_1798 or Daes_2846 or Daes_3214 or MetaCyc_GH9Z_953_MONOMER or MetaCyc_GH9Z_1246_MONOMER or MetaCyc_GH9Z_1830_MONOMER | -
R09840 | H2O + phenylacetyl-CoA(4-) <-> H(+) + CoA + phenylacetate | intracellular | 3.1.2.- | Daes_2439 | -
L-Phenylalanine:2-oxoglutarate aminotransferase | 2-oxoglutarate + L-phenylalanine <-> keto-phenylpyruvate + L-glutamate | intracellular | 2.6.1.1, 2.6.1.24, 2.6.1.42, 2.6.1.5, 2.6.1.57, 2.6.1.58, 2.6.1.60, 2.6.1.7, 2.6.1.9 | Daes_2857 or Daes_3018 or Daes_0687 or Daes_3100 | -
L-phenylalanine:NAD+ oxidoreductase (deaminating) | H2O + NAD(+) + L-phenylalanine <-> H(+) + NADH(2-) + NH4(+) + keto-phenylpyruvate | intracellular | 1.4.1.20, 1.4.1.9 | Daes_0687 or Daes_2857 or Daes_3018 or Daes_3100 | -
acetaldehyde:NAD+ oxidoreductase (CoA-acetylating) | H(+) + NADH(2-) + acetyl-CoA(4-) <-> CoA + acetaldehyde + NAD(+) | intracellular | 1.2.1.10 | MetaCyc_GH9Z_2260_MONOMER | -
4-hydroxy-2-oxopentanoate pyruvate-lyase (acetaldehyde-forming) | pyruvate + acetaldehyde <-> 4-hydroxy-2-oxopentanoate | intracellular | 4.1.3.39 | MetaCyc_GH9Z_101_MONOMER | -
R02601 | H2O + 2-Hydroxy-2,4-pentadienoate <-> 4-hydroxy-2-oxopentanoate | intracellular | 4.2.1.-, 4.2.1.80 | - | -
L-Phenylalanine:oxygen oxidoreductase (deaminating) | H2O + dioxygen + L-phenylalanine <-> NH4(+) + keto-phenylpyruvate + hydrogen peroxide | intracellular | 1.4.3.2 | Daes_0687 or Daes_2857 or Daes_3018 or Daes_3100 | -
L-phenylalanine:pyruvate aminotransferase | pyruvate + L-phenylalanine <-> keto-phenylpyruvate + L-alanine zwitterion | intracellular | 2.6.1.58 | Daes_0687 or Daes_2857 or Daes_3018 or Daes_3100 | -
N-Benzoylglycine amidohydrolase | benzoate + glycine <-> N-benzoylglycine + H2O | intracellular | 3.5.1.32 | Daes_0635 | -